One subsystem of Bacteria_sp_5 (MetabioinfomicsLab/Sanguineti_2025_code), a genome-scale metabolic model of an organism or community that the file does not name: 6 reactions and 1 gene.

reaction | equation | compartment | EC | gene rule | PMID
L-Cysteine hydrogen-sulfide-lyase (deaminating; pyruvate-forming) | H2O + L-Cysteine => H+ + Pyruvate + NH3 + H2S | cytosol | 4.4.1.8, 4.4.1.13 | - | -
L-Cystine L-Cysteine-lyase (deaminating) | H2O + L-Cystine <=> Pyruvate + NH3 + Thiocysteine | cytosol | 4.4.1.8, 4.4.1.13 | - | -
Cystathionine L-homocysteine-lyase (deaminating) | H2O + Cystathionine => Pyruvate + NH3 + Homocysteine | cytosol | 4.4.1.8, 4.4.1.13 | mca_mca_bin_89263_contig_150162_1145_3 | -
Selenocystathionine L-homocysteine-lyase (deaminating) | H2O + Selenocystathionine => Pyruvate + NH3 + Selenohomocysteine | cytosol | 4.4.1.8, 4.4.1.13 | mca_mca_bin_89263_contig_150162_1145_3 | -
RS-CH2-CH(NH3+)COO- thiol-lyase (deaminating) | H2O + H+ + S-Aryl-L-cysteine => Pyruvate + NH3 + RSH | cytosol | 4.4.1.8, 4.4.1.13 | mca_mca_bin_89263_contig_150162_1145_3 | -
L-cystathionine L-homocysteine-lyase (deaminating; pyruvate-forming) | H2O + (2R)-2-azaniumyl-4-{[(2R)-2-azaniumyl-2-carboxylatoethyl]sulfanyl}butanoate => Pyruvate + NH3 + Homocysteine | cytosol | 4.4.1.8, 4.4.1.13 | mca_mca_bin_89263_contig_150162_1145_3 | -

Subsystem: glucosinolate biosynthesis from phenylalanine